glucosinolate biosynthesis from tyrosine in Serinicoccus marinus
Subsystem of Serinicoccus-marinus (paromita98/RECONSTRUCTION-OF-GENOME-SCALE-METABOLIC-MODEL), a genome-scale metabolic model of Serinicoccus marinus. It holds 7 reactions and 3 genes.

1. L-Cysteine hydrogen-sulfide-lyase (deaminating; pyruvate-forming) (rxn00566_c0), EC 4.4.1.1, 4.2.1.15
   H2O + L-Cysteine => H+ + Pyruvate + NH3 + H2S  (cytosol)
   Genes: NZ_CP043808_1_2848723_2850042 or NZ_CP043808_1_2942709_2941543 or NZ_CP043808_1_397214_396249
   KEGG R00782; MetaNetX MNXR96994

2. L-Cystine L-Cysteine-lyase (deaminating) (rxn01735_c0), EC 4.4.1.1, 4.2.1.15
   H2O + L-Cystine <=> Pyruvate + NH3 + Thiocysteine  (cytosol)
   Genes: NZ_CP043808_1_2848723_2850042 or NZ_CP043808_1_2942709_2941543 or NZ_CP043808_1_397214_396249
   KEGG R02408; MetaNetX MNXR96943

3. Cystathionine L-homocysteine-lyase (deaminating) (rxn00950_c0), EC 4.4.1.13, 4.4.1.6, 4.4.1.8
   H2O + Cystathionine => Pyruvate + NH3 + Homocysteine  (cytosol)

4. Selenocystathionine L-homocysteine-lyase (deaminating) (rxn03379_c0), EC 4.4.1.13, 4.4.1.6, 4.4.1.8
   H2O + Selenocystathionine => Pyruvate + NH3 + Selenohomocysteine  (cytosol)
   KEGG R04941; MetaNetX MNXR104316

5. S-Alkyl-L-cysteine alkylthiol-lyase (deaminating) (rxn06282_c0), EC 4.4.1.13, 4.4.1.6, 4.4.1.8
   H2O + H+ + S-Alkyl-L-cysteine => Pyruvate + NH3 + Alkyl thiol  (cytosol)
   KEGG R02953; MetaNetX MNXR107849

6. RS-CH2-CH(NH3+)COO- thiol-lyase (deaminating) (rxn06404_c0), EC 4.4.1.13, 4.4.1.6, 4.4.1.8
   H2O + H+ + S-Aryl-L-cysteine => Pyruvate + NH3 + RSH  (cytosol)
   KEGG R03528; MetaNetX MNXR108231

7. L-cystathionine L-homocysteine-lyase (deaminating; pyruvate-forming) (rxn15166_c0), EC 4.4.1.13, 4.4.1.6, 4.4.1.8
   H2O + (2R)-2-azaniumyl-4-{[(2R)-2-azaniumyl-2-carboxylatoethyl]sulfanyl}butanoate => Pyruvate + NH3 + Homocysteine  (cytosol)